agita_genomic (mishakula-group/Dechloromonas_agitata_GSM): beta-alanine degradation I
Organism: an organism or community that the file does not name
3 reactions and 2 genes.

1. 3-Oxopropanoate:NAD+ oxidoreductase (decarboxylating, CoA-acetylating) (MMSAD3), EC 1.2.1.18
   NAD-c0 + CoA-c0 + 3-Oxopropanoate-c0 -> CO2-c0 + NADH-c0 + Acetyl-CoA-c0  (cytosol)
   Genes: NZ_KI912532_1_1338042_1336603 or NZ_KI912532_1_1972421_1970919 Closed in the default model.

2. 3-Oxopropanoate:NADP+ oxidoreductase (decarboxylating, CoA-acetylating) (rxn00502_c0), EC 1.2.1.18
   NADP-c0 + CoA-c0 + 3-Oxopropanoate-c0 -> CO2-c0 + NADPH-c0 + Acetyl-CoA-c0  (cytosol)
   Genes: NZ_KI912532_1_1338042_1336603 or NZ_KI912532_1_1972421_1970919

3. 3-oxopropanoate:NADP+ oxidoreductase (CoA-malonylating) (rxn00532_c0), EC 1.2.1.18
   NADP-c0 + CoA-c0 + 3-Oxopropanoate-c0 <-> H+-c0 + NADPH-c0 + Malonyl-CoA-c0  (cytosol)
   Genes: NZ_KI912532_1_1338042_1336603 or NZ_KI912532_1_1972421_1970919

Genes: NZ_KI912532_1_1338042_1336603, NZ_KI912532_1_1972421_1970919